A KEGG organism pathway
Organism: Pseudomonas thivervalensis (Prokaryotes > Bacteria > other Gammaproteobacteria > Pseudomonas)
Projected from a reference pathway through KEGG orthologs, so not all of it need apply to this organism.
Only part of this genome's gene assignments is listed here.

Reaction sequence 1
1) beta-D-Glucose 6-phosphate => D-Glucono-1,5-lactone 6-phosphate. beta-D-Glucose 6-phosphate + NADP+ <=> D-Glucono-1,5-lactone 6-phosphate + NADPH + H+ (R02736, EC 1.1.1.363, 1.1.1.49). Catalysed by glucose-6-phosphate 1-dehydrogenase: CE140_06535. Alternatively: beta-D-Glucose 6-phosphate + NAD+ <=> D-Glucono-1,5-lactone 6-phosphate + NADH + H+ (R10907, EC 1.1.1.363). Catalysed by glucose-6-phosphate 1-dehydrogenase: CE140_06535.
2) D-Glucono-1,5-lactone 6-phosphate => 6-Phospho-D-gluconate. D-Glucono-1,5-lactone 6-phosphate + H2O <=> 6-Phospho-D-gluconate (R02035, EC 3.1.1.31). Catalysed by 6-phosphogluconolactonase: pgl (CE140_13350); 6-phosphogluconolactonase: CE140_03440.
3) 6-Phospho-D-gluconate => D-Ribulose 5-phosphate. 6-Phospho-D-gluconate + NADP+ <=> D-Ribulose 5-phosphate + CO2 + NADPH + H+ (R01528, EC 1.1.1.44). Catalysed by 6-phosphogluconate dehydrogenase: gnd (CE140_06540). Alternatively: 6-Phospho-D-gluconate + NAD+ <=> D-Ribulose 5-phosphate + CO2 + NADH + H+ (R10221, EC 1.1.1.343). Catalysed by 6-phosphogluconate dehydrogenase: gnd.

Reaction sequence 2 (genes listed for only part of it)
1) Oxaloacetate + Propanoyl-CoA <=> 2-Methylcitrate. 2-Methylcitrate + CoA <=> Propanoyl-CoA + Oxaloacetate + H2O (R00931, EC 2.3.3.5). Catalysed by 2-methylcitrate synthase: CE140_19030.
2) 2-Methylcitrate => 2-Methyl-trans-aconitate. 2-Methylcitrate <=> 2-Methyl-trans-aconitate + H2O (R11263, EC 4.2.1.117). Catalysed by 2-methylcitrate dehydratase (2-methyl-trans-aconitate forming): acnD (CE140_19025).
3) 2-Methyl-trans-aconitate <=> (Z)-But-2-ene-1,2,3-tricarboxylate (R11264, EC 5.3.3.-). Catalysed by 2-methylaconitate isomerase: prpF (CE140_19020).
4) (Z)-But-2-ene-1,2,3-tricarboxylate <=> (2S,3R)-3-Hydroxybutane-1,2,3-tricarboxylate. (2S,3R)-3-Hydroxybutane-1,2,3-tricarboxylate <=> (Z)-But-2-ene-1,2,3-tricarboxylate + H2O (R04425, EC 4.2.1.99). Catalysed by aconitate hydratase 2 / 2-methylisocitrate dehydratase: acnB (CE140_03220); aconitate hydratase A / 2-methylisocitrate dehydratase: acnA (CE140_10625).
5) (2S,3R)-3-Hydroxybutane-1,2,3-tricarboxylate <=> Succinate. Reaction R00409.
6) Succinate <=> Fumarate. Quinone + Succinate <=> Hydroquinone + Fumarate (R02164, EC 1.3.5.1). Catalysed by succinate dehydrogenase iron-sulfur subunit: sdhB (CE140_20020); succinate dehydrogenase cytochrome b subunit: sdhC (CE140_20035); succinate dehydrogenase membrane anchor subunit: sdhD (CE140_20030).
7) Fumarate <=> (S)-Malate. Reaction R01082.
8) (S)-Malate => Oxaloacetate. (S)-Malate + Quinone <=> Oxaloacetate + Hydroquinone (R00361, EC 1.1.5.4). Catalysed by malate dehydrogenase (quinone): mqo (CE140_06710), mqo (CE140_23200).

Reaction sequence 3 (genes listed for only part of it)
1) Glycerone phosphate <=> D-Glyceraldehyde 3-phosphate. D-Glyceraldehyde 3-phosphate <=> Glycerone phosphate (R01015, EC 5.3.1.1). Catalysed by triosephosphate isomerase (TIM): CE140_15570.
2) D-Glyceraldehyde 3-phosphate <=> 3-Phospho-D-glyceroyl phosphate. D-Glyceraldehyde 3-phosphate + Orthophosphate + NAD+ <=> 3-Phospho-D-glyceroyl phosphate + NADH + H+ (R01061, EC 1.2.1.12). Catalysed by glyceraldehyde 3-phosphate dehydrogenase (phosphorylating): gap (CE140_10495), gap (CE140_13420).
3) 3-Phospho-D-glyceroyl phosphate <=> 3-Phospho-D-glycerate. ATP + 3-Phospho-D-glycerate <=> ADP + 3-Phospho-D-glyceroyl phosphate (R01512, EC 2.7.2.3). Catalysed by phosphoglycerate kinase: pgk (CE140_26355).
4) 3-Phospho-D-glycerate <=> 2-Phospho-D-glycerate. Reaction R01518.
5) 2-Phospho-D-glycerate <=> Phosphoenolpyruvate. Reaction R00658.
6) Phosphoenolpyruvate => Pyruvate. ATP + Pyruvate <=> ADP + Phosphoenolpyruvate (R00200, EC 2.7.1.40). Catalysed by pyruvate kinase: pyk (CE140_20110), pyk (CE140_21820).

Reaction sequence 4
1) Glycine + Lipoylprotein <=> [Protein]-S8-aminomethyldihydrolipoyllysine + CO2 (R03425, EC 1.4.4.2). Catalysed by glycine cleavage system P protein (glycine dehydrogenase): gcvP (CE140_21485).
2) [Protein]-S8-aminomethyldihydrolipoyllysine + Tetrahydrofolate <=> Dihydrolipoylprotein + 5,10-Methylenetetrahydrofolate + Ammonia (R04125, EC 2.1.2.10). Catalysed by glycine cleavage system T protein (aminomethyltransferase): gcvT (CE140_21495), gcvT (CE140_27180).
3) Dihydrolipoylprotein => Lipoylprotein. Dihydrolipoylprotein + NAD+ <=> Lipoylprotein + NADH + H+ (R03815, EC 1.8.1.4). Catalysed by dihydrolipoyl dehydrogenase: lpdA (CE140_02045), lpdA (CE140_20005), lpdA (CE140_28310).
4) From the substrate of step 2: Glycine + Tetrahydrofolate => Ammonia + 5,10-Methylenetetrahydrofolate. Glycine + Tetrahydrofolate + NAD+ <=> 5,10-Methylenetetrahydrofolate + Ammonia + CO2 + NADH + H+ (R01221, EC 1.4.1.27). Catalysed by glycine cleavage system P protein (glycine dehydrogenase): gcvP; dihydrolipoyl dehydrogenase: lpdA; glycine cleavage system T protein (aminomethyltransferase): gcvT; glycine cleavage system H protein: gcvH (CE140_21480), gcvH (CE140_27175).

Reaction sequence 5 (genes listed for only part of it)
1) D-Fructose 6-phosphate + D-Glyceraldehyde 3-phosphate <=> D-Erythrose 4-phosphate + D-Xylulose 5-phosphate (R01067, EC 2.2.1.1). Catalysed by transketolase: tkt (CE140_26365).
2) D-Erythrose 4-phosphate + D-Fructose 6-phosphate <=> Sedoheptulose 7-phosphate + D-Glyceraldehyde 3-phosphate. Sedoheptulose 7-phosphate + D-Glyceraldehyde 3-phosphate <=> D-Erythrose 4-phosphate + D-Fructose 6-phosphate (R08575, EC 2.2.1.2). Catalysed by transaldolase: tal (CE140_10405).
3) Sedoheptulose 7-phosphate + D-Glyceraldehyde 3-phosphate <=> D-Ribose 5-phosphate + D-Xylulose 5-phosphate (R01641, EC 2.2.1.1). Catalysed by transketolase: tkt.
4) D-Xylulose 5-phosphate <=> D-Ribulose 5-phosphate. Reaction R01529.
5) D-Ribulose 5-phosphate <=> D-Ribose 5-phosphate. Reaction R01056.

Reaction sequence 6 (genes listed for only part of it)
1) Oxaloacetate + Acetyl-CoA <=> Citrate. Citrate + CoA <=> Acetyl-CoA + H2O + Oxaloacetate (R00351, EC 2.3.3.1, 2.3.3.5). Catalysed by citrate synthase: gltA (CE140_20040); 2-methylcitrate synthase: CE140_19030.
2) Citrate => Isocitrate. Citrate <=> cis-Aconitate + H2O (R01325, EC 4.2.1.3). Catalysed by aconitate hydratase 2 / 2-methylisocitrate dehydratase: acnB; aconitate hydratase A / 2-methylisocitrate dehydratase: acnA. Then: Isocitrate <=> cis-Aconitate + H2O (R01900, EC 4.2.1.3). Catalysed by aconitate hydratase 2 / 2-methylisocitrate dehydratase: acnB; aconitate hydratase A / 2-methylisocitrate dehydratase: acnA. Alternatively: Citrate <=> Isocitrate (R01324, EC 4.2.1.3). Catalysed by aconitate hydratase 2 / 2-methylisocitrate dehydratase: acnB; aconitate hydratase A / 2-methylisocitrate dehydratase: acnA.
3) Isocitrate => 2-Oxoglutarate. Reaction R01899 then R00268 or R00267 or R00709.

Reaction sequence 7 (genes listed for only part of it)
1) CO2 + D-Ribulose 1,5-bisphosphate => 3-Phospho-D-glycerate. Reaction R00024.
2) 3-Phospho-D-glycerate <=> 3-Phospho-D-glyceroyl phosphate. Reaction R01512 (pgk), as in step 3 of reaction sequence 3.
3) 3-Phospho-D-glyceroyl phosphate <=> D-Glyceraldehyde 3-phosphate. Reaction R01061 (gap), as in step 2 of reaction sequence 3.
4) D-Glyceraldehyde 3-phosphate <=> Glycerone phosphate. Reaction R01015 (CE140_15570), as in step 1 of reaction sequence 3.
5) D-Glyceraldehyde 3-phosphate + Glycerone phosphate <=> D-Fructose 1,6-bisphosphate. D-Fructose 1,6-bisphosphate <=> Glycerone phosphate + D-Glyceraldehyde 3-phosphate (R01068, EC 4.1.2.13). Catalysed by fructose-bisphosphate aldolase, class II: fba (CE140_26340).
6) D-Fructose 1,6-bisphosphate => D-Fructose 6-phosphate. D-Fructose 1,6-bisphosphate + H2O <=> D-Fructose 6-phosphate + Orthophosphate (R00762, EC 3.1.3.11). Catalysed by fructose-1,6-bisphosphatase I: CE140_17790.
7) D-Fructose 6-phosphate + D-Glyceraldehyde 3-phosphate <=> D-Erythrose 4-phosphate + D-Xylulose 5-phosphate. Reaction R01067 (tkt), as in step 1 of reaction sequence 5.
8) D-Erythrose 4-phosphate + Glycerone phosphate => Sedoheptulose 1,7-bisphosphate. Sedoheptulose 1,7-bisphosphate <=> Glycerone phosphate + D-Erythrose 4-phosphate (R01829, EC 4.1.2.13). Catalysed by fructose-bisphosphate aldolase, class II: fba.
9) From the product of step 7: D-Erythrose 4-phosphate + D-Fructose 6-phosphate <=> Sedoheptulose 7-phosphate + D-Glyceraldehyde 3-phosphate. Reaction R08575 (tal), as in step 2 of reaction sequence 5.
10) From the product of step 8: Sedoheptulose 1,7-bisphosphate => Sedoheptulose 7-phosphate. Reaction R01845.
11) Sedoheptulose 7-phosphate + D-Glyceraldehyde 3-phosphate <=> D-Ribose 5-phosphate + D-Xylulose 5-phosphate. Reaction R01641 (tkt), as in step 3 of reaction sequence 5.
12) D-Ribose 5-phosphate <=> D-Ribulose 5-phosphate. Reaction R01056.
13) From the product of step 11: D-Xylulose 5-phosphate <=> D-Ribulose 5-phosphate. Reaction R01529.
14) D-Ribulose 5-phosphate => D-Ribulose 1,5-bisphosphate. Reaction R01523.

Further reactions
Acetyl-CoA => Malonyl-CoA. ATP + Acetyl-CoA + HCO3- <=> ADP + Orthophosphate + Malonyl-CoA (R00742, EC 6.4.1.2). Catalysed by acetyl-CoA carboxylase, biotin carboxylase subunit: accC (CE140_16360); acetyl-CoA carboxylase biotin carboxyl carrier protein: accB (CE140_16355).
3-Hydroxypropionyl-CoA => Propenoyl-CoA. 3-Hydroxypropionyl-CoA <=> Propenoyl-CoA + H2O (R03045, EC 4.2.1.17). Catalysed by 3-hydroxyacyl-CoA dehydrogenase / enoyl-CoA hydratase / 3-hydroxybutyryl-CoA epimerase: CE140_19290; 3-hydroxyacyl-CoA dehydrogenase / enoyl-CoA hydratase / 3-hydroxybutyryl-CoA epimerase / enoyl-CoA isomerase: fadB (CE140_10565).
Crotonoyl-CoA <=> (S)-3-Hydroxybutanoyl-CoA. (S)-3-Hydroxybutanoyl-CoA <=> Crotonoyl-CoA + H2O (R03026, EC 4.2.1.17). Catalysed by 3-hydroxyacyl-CoA dehydrogenase / enoyl-CoA hydratase / 3-hydroxybutyryl-CoA epimerase: CE140_19290; 3-hydroxyacyl-CoA dehydrogenase / enoyl-CoA hydratase / 3-hydroxybutyryl-CoA epimerase / enoyl-CoA isomerase: fadB.
(S)-3-Hydroxybutanoyl-CoA <=> Acetoacetyl-CoA. (S)-3-Hydroxybutanoyl-CoA + NAD+ <=> Acetoacetyl-CoA + NADH + H+ (R01975, EC 1.1.1.35). Catalysed by 3-hydroxyacyl-CoA dehydrogenase / enoyl-CoA hydratase / 3-hydroxybutyryl-CoA epimerase: CE140_19290; 3-hydroxyacyl-CoA dehydrogenase / enoyl-CoA hydratase / 3-hydroxybutyryl-CoA epimerase / enoyl-CoA isomerase: fadB.
Acetoacetyl-CoA <=> Acetyl-CoA. 2 Acetyl-CoA <=> CoA + Acetoacetyl-CoA (R00238, EC 2.3.1.9). Catalysed by acetyl-CoA C-acetyltransferase: CE140_16260.
Pyruvate => Oxaloacetate. ATP + Pyruvate + HCO3- <=> ADP + Orthophosphate + Oxaloacetate (R00344, EC 6.4.1.1). Catalysed by pyruvate carboxylase subunit B: oadA (CE140_28165).
alpha-D-Glucose => alpha-D-Glucose 6-phosphate. ATP + alpha-D-Glucose <=> ADP + alpha-D-Glucose 6-phosphate (R01786, EC 2.7.1.2). Catalysed by glucokinase: CE140_13410.
Hydrogen peroxide => Oxygen. 2 Hydrogen peroxide <=> Oxygen + 2 H2O (R00009, EC 1.11.1.6). Catalysed by catalase: CE140_09810, CE140_24060.
Glycine => L-Serine. 5,10-Methylenetetrahydrofolate + Glycine + H2O <=> Tetrahydrofolate + L-Serine (R00945, EC 2.1.2.1). Catalysed by glycine hydroxymethyltransferase: glyA (CE140_22955), glyA (CE140_24005), glyA (CE140_26095).
Acetyl phosphate <=> Acetyl-CoA. Acetyl-CoA + Orthophosphate <=> CoA + Acetyl phosphate (R00230, EC 2.3.1.8). Catalysed by phosphate acetyltransferase: CE140_23120.
5,10-Methylenetetrahydrofolate => 5-Methyltetrahydrofolate. 5-Methyltetrahydrofolate + NAD+ <=> 5,10-Methylenetetrahydrofolate + NADH + H+ (R07168, EC 1.5.1.54). Catalysed by methylenetetrahydrofolate reductase (NADH): metF (CE140_26435).
3-Oxopropanoate => Acetyl-CoA. 3-Oxopropanoate + CoA + NAD+ <=> Acetyl-CoA + CO2 + NADH + H+ (R00705, EC 1.2.1.18, 1.2.1.27). Catalysed by malonate-semialdehyde dehydrogenase (acetylating) / methylmalonate-semialdehyde dehydrogenase: mmsA (CE140_02225), mmsA (CE140_16065), mmsA (CE140_16115).
3-Oxopropanoate => Acetyl-CoA. 3-Oxopropanoate + CoA + NADP+ <=> Acetyl-CoA + CO2 + NADPH + H+ (R00706, EC 1.2.1.18). Catalysed by malonate-semialdehyde dehydrogenase (acetylating) / methylmalonate-semialdehyde dehydrogenase: mmsA.
2-Dehydro-3-deoxy-D-gluconate => 2-Dehydro-3-deoxy-6-phospho-D-gluconate. ATP + 2-Dehydro-3-deoxy-D-gluconate <=> ADP + 2-Dehydro-3-deoxy-6-phospho-D-gluconate (R01541, EC 2.7.1.45). Catalysed by 2-dehydro-3-deoxygluconokinase: CE140_08825.
O-Phospho-L-serine => L-Serine. O-Phospho-L-serine + H2O <=> L-Serine + Orthophosphate (R00582, EC 3.1.3.3). Catalysed by phosphoserine phosphatase: serB (CE140_16950); phosphoserine / homoserine phosphotransferase: thrH (CE140_19070).
L-Serine => O-Acetyl-L-serine. L-Serine + Acetyl-CoA <=> O-Acetyl-L-serine + CoA (R00586, EC 2.3.1.30). Catalysed by serine O-acetyltransferase: cysE (CE140_14770).
Pyruvate => Acetyl-CoA. Pyruvate + CoA + NAD+ <=> Acetyl-CoA + CO2 + NADH + H+ (R00209, EC 1.2.1.104). Catalysed by dihydrolipoyl dehydrogenase: lpdA.
2-Oxoglutarate => Succinyl-CoA. 2-Oxoglutarate + CoA + NAD+ <=> Succinyl-CoA + CO2 + NADH + H+ (R08549, EC 1.2.1.105). Catalysed by dihydrolipoyl dehydrogenase: lpdA; 2-oxoglutarate dehydrogenase E2 component (dihydrolipoamide succinyltransferase): CE140_20010.
Formaldehyde => Formate. S-Formylglutathione + H2O <=> Formate + Glutathione (R00527, EC 3.1.2.12). Catalysed by S-formylglutathione hydrolase: fghA (CE140_14045).
Formaldehyde => Formate. Formaldehyde + NAD+ + H2O <=> Formate + NADH + H+ (R00604, EC 1.2.1.46). Catalysed by glutathione-independent formaldehyde dehydrogenase: fdhA (CE140_26065).
Links beta-D-Glucose and D-Glucono-1,5-lactone. beta-D-Glucose + NAD+ <=> D-Glucono-1,5-lactone + NADH + H+ (R01520, EC 1.1.1.47). Catalysed by glucose 1-dehydrogenase: CE140_00065.
Links beta-D-Glucose and D-Glucono-1,5-lactone. beta-D-Glucose + NADP+ <=> D-Glucono-1,5-lactone + NADPH + H+ (R01521, EC 1.1.1.47). Catalysed by glucose 1-dehydrogenase: CE140_00065.

This pathway is Carbon metabolism - Pseudomonas thivervalensis.
KEGG pathway pthv01200
Class: Pathway map

Modules complete in this genome
Cysteine biosynthesis, serine => cysteine (M00021)
Citrate cycle, first carbon oxidation, oxaloacetate => 2-oxoglutarate (M00010)
Citrate cycle, second carbon oxidation, 2-oxoglutarate => oxaloacetate (M00011)
Glycolysis, core module involving three-carbon compounds (M00002)
Pentose phosphate pathway, oxidative phase, glucose-6P => ribulose-5P (M00006)
Pentose phosphate pathway, non-oxidative phase, fructose-6P => ribose-5P (M00007)
Entner-Doudoroff pathway, glucose-6P => glyceraldehyde-3P + pyruvate (M00008)
Glycine cleavage system (M00621)
Methylcitrate cycle (M00982)
